filtered-Reactions.tbl (DriesClose/Validation-PaRMMoSaHN): MQL6-NADH-OXIDO
Organism: an organism or community that the file does not name
9 reactions and 2 genes.

1. quinone reductase, EC 7.1.1.2, 1.6.5.3
   H+ + NADH + Menaquinone 7 → NAD + mql7  (cytosol)
   Genes: KDHFCO_00385 or KDHFCO_01890

2. NADH:quinone oxidoreductase, EC 1.6.5.2
   H+ + NADH + Chinone → NAD + Quinol  (cytosol)
   Genes: KDHFCO_00385

3. quinone reductase, EC 7.1.1.2, 1.6.5.3
   H+ + NADH + 2-Demethylmenaquinone 8 → NAD + 2-Demethylmenaquinol 8  (cytosol)
   Genes: KDHFCO_00385 or KDHFCO_01890

4. quinone reductase, EC 1.6.5.2
   H+ + NADPH + Ubiquinone-8 → NADP + Ubiquinol-8  (cytosol)
   Genes: KDHFCO_00385

5. quinone reductase, EC 1.6.5.2
   H+ + NADPH + 2-Demethylmenaquinone 8 → NADP + 2-Demethylmenaquinol 8  (cytosol)
   Genes: KDHFCO_00385

6. quinone reductase, EC 1.6.5.2
   H+ + NADPH + Menaquinone6 → NADP + Menaquinol6  (cytosol)
   Genes: KDHFCO_00385

7. quinone reductase, EC 1.6.5.2
   H+ + NADPH + 2-demethylmenaquinone-6 → NADP + 2-[(2E,6E,10E,14E,18E)-3,7,11,15,19,23-hexamethyltetracosa-2,6,10,14,18,22-hexaen-1-yl]naphthalene-1,4-diol  (cytosol)
   Genes: KDHFCO_00385

8. quinone reductase, EC 1.6.5.2
   H+ + NADH + 2-demethylmenaquinone-6 → NAD + 2-[(2E,6E,10E,14E,18E)-3,7,11,15,19,23-hexamethyltetracosa-2,6,10,14,18,22-hexaen-1-yl]naphthalene-1,4-diol  (cytosol)
   Genes: KDHFCO_00385

9. quinone reductase, EC 1.6.5.2
   H+ + NADH + Menaquinone6 → NAD + Menaquinol6  (cytosol)
   Genes: KDHFCO_00385